One subsystem of AGORA2 Enterococcus faecium E6045, a genome-scale metabolic model of Enterococcus faecium E6045, version 2.01: 4 reactions and 5 genes.

reaction | equation | compartment | EC | gene rule | PMID
Alanyl Aminopeptidase (Cys-Gly) | L-cysteinylglycine + H2O → L-cysteine + Glycine | cytosol | 3.4.11.1, 3.4.11.2, 3.4.11.23, 3.4.13.-, 3.4.13.18 | OMC_RS11510 or OMC_RS10990 or OMC_RS19430 | -
Gamma-Glutamylcysteine Synthetase | ATP + L-cysteine + L-glutamate → ADP + gamma-L-Glutamyl-L-cysteine + H+ + phosphate | cytosol | 6.3.2.2 | OMC_RS08065 | -
Glutathione Synthetase | ATP + gamma-L-Glutamyl-L-cysteine + Glycine → ADP + Reduced glutathione + H+ + phosphate | cytosol | 6.3.2.3 | OMC_RS08065 | -
glutathione disulfide reductase | 2 Reduced glutathione + NADP+ ⇌ Oxidized glutathione + H+ + NADPH | cytosol | 1.8.1.7 | OMC_RS07390 | -

Genes: OMC_RS11510, OMC_RS10990, OMC_RS19430, OMC_RS08065, OMC_RS07390

Subsystem: Glutathione metabolism